One subsystem of C_symbiosum (DriesClose/Validation-PaRMMoSaHN), a genome-scale metabolic model of an organism or community that the file does not name: 3 reactions and 5 genes.

reaction | equation | compartment | EC | gene rule | PMID
2-dehydro-3-deoxy-D-galactonate-6-phosphate D-glyceraldehyde-3-phosphate-lyase (pyruvate-forming) | 2-Dehydro-3-deoxy-D-galactonate 6-phosphate <-> Pyruvate + Glyceraldehyde3-phosphate | cytosol | 4.1.2.55, 4.1.2.14 | NOEMGP_12775 | -
2-dehydro-3-deoxy-D-gluconate-6-phosphate D-glyceraldehyde-3-phosphate-lyase | 2-Keto-3-deoxy-6-phosphogluconate <-> Pyruvate + Glyceraldehyde3-phosphate | cytosol | 4.1.2.55, 4.1.2.14 | NOEMGP_12775 | -
D-4-Hydroxy-2-oxoglutarate glyoxylate-lyase | (2R)-2-hydroxy-4-oxopentanedioate <-> Pyruvate + Glyoxalate | cytosol | 4.1.1.112, 4.1.1.3, 7.2.4.2 | NOEMGP_03750 and (NOEMGP_03755 or NOEMGP_09870 or NOEMGP_18310) | -

Subsystem: D-fructuronate degradation